HOT1A3_RAST_annotation_nogap_model_SEED_model (wosnat/HOT1A3-model): Lysine biosynthesis
Organism: an organism or community that the file does not name
7 reactions and 7 genes.
The model file names no subsystems; reactions are grouped by the subsystem or pathway that their identifiers have in BiGG, VMH, KEGG or MetaCyc, so a group may be only a fragment of its pathway.

reaction | equation | compartment | EC | gene rule | PMID
rxn03012_c0: rxn03012 | L-2-Amino-6-oxopimelate -> H2O + H+ + tetrahydrodipicolinate | cytosol_0 | 3.5.99.- | unknown gene | -
rxn03031_c0: Succinyl CoA 2 3 4 5 tetrahydropyridine 2 6 dicarboxylate N succinyltransferase | H2O + Succinyl-CoA + tetrahydrodipicolinate -> CoA + N-Succinyl-L-2-amino-6-oxopimelate | cytosol_0 | 2.3.1.117 | ACZ81_RS04815 | -
rxn02929_c0: 2,3,4,5-Tetrahydrodipicolinate:NADP+ oxidoreductase | NADP + tetrahydrodipicolinate <-> NADPH + H+ + Dihydrodipicolinate | cytosol_0 | 1.3.1.26 | ACZ81_RS07080 | -
rxn03164_c0: UDP N acetylmuramoyl L alanyl D glutamyl meso 2 6 diaminoheptanedioate D alanyl D alanine ligaseADP forming | ATP + Ala-Ala + UDP-N-acetylmuramoyl-L-alanyl-D-gamma-glutamyl-meso-2-6-diaminopimelate -> ADP + Phosphate + H+ + UDP-N-acetylmuramoyl-L-alanyl-D-glutamyl-6-carboxy-L-lysyl-D-alanyl- D-alanine | cytosol_0 | 6.3.2.10, 6.3.2.15 | ACZ81_RS14785 | -
rxn01973_c0: N-Succinyl-LL-2,6-diaminoheptanedioate amidohydrolase | H2O + N-Succinyl-L-2,6-diaminopimelate <-> Succinate + LL-2,6-Diaminopimelate | cytosol_0 | 3.5.1.18 | ACZ81_RS07465 or ACZ81_RS13310 | -
rxn01974_c0: LL-2,6-Diaminoheptanedioate 2-epimerase | LL-2,6-Diaminopimelate <-> meso-2,6-Diaminopimelate | cytosol_0 | 5.1.1.7 | ACZ81_RS00840 | -
rxn00313_c0: meso 2 6 diaminoheptanedioate carboxy lyase L lysine forming | H+ + meso-2,6-Diaminopimelate -> CO2 + L-Lysine | cytosol_0 | 4.1.1.20 | ACZ81_RS00845 | -